Methane metabolism in an organism or community that the file does not name
Subsystem of Flavobacterium_sp_A33_bc77_testmultiplegenomes (TheMEMOLab/SalmonMicrobialGenomeAtlas_SMGA), a genome-scale metabolic model of an organism or community that the file does not name. It holds 4 reactions and 5 genes.
The model file names no subsystems; reactions are grouped by the subsystem or pathway that their identifiers have in BiGG, VMH, KEGG or MetaCyc, so a group may be only a fragment of its pathway.

1. S hydroxymethylglutathione synthase, EC 4.4.1.22
   Reduced glutathione + Formaldehyde <=> Hydroxymethylglutathione  (cytosol)
   Genes: unknown gene

2. ATP D fructose 6 phosphate 1 phosphotransferase, EC 2.7.1.11
   ATP + D-Fructose 6-phosphate => H+ + ADP + D-Fructose 1,6-bisphosphate  (cytosol)
   Genes: Flavobacterium_sp._A33_bc77__testmultiplegenomes.RAST.CDS.3942

3. D Fructose 1 6 bisphosphate 1 phosphohydrolase, EC 3.1.3.11
   H2O + D-Fructose 1,6-bisphosphate => Phosphate + D-Fructose 6-phosphate  (cytosol)
   Genes: Flavobacterium_sp._A33_bc77__testmultiplegenomes.RAST.CDS.2208

4. D fructose 1 6 bisphosphate D glyceraldehyde 3 phosphate lyase glycerone phosphate forming, EC 4.1.2.13
   D-Fructose 1,6-bisphosphate <=> Dihydroxyacetone phosphate + Glyceraldehyde 3-phosphate  (cytosol)
   Genes: Flavobacterium_sp._A33_bc77__testmultiplegenomes.RAST.CDS.2984 or (Flavobacterium_sp._A33_bc77__testmultiplegenomes.RAST.CDS.271 or Flavobacterium_sp._A33_bc77__testmultiplegenomes.RAST.CDS.327)

Genes: Flavobacterium_sp._A33_bc77__testmultiplegenomes.RAST.CDS.3942, Flavobacterium_sp._A33_bc77__testmultiplegenomes.RAST.CDS.2208, Flavobacterium_sp._A33_bc77__testmultiplegenomes.RAST.CDS.2984, Flavobacterium_sp._A33_bc77__testmultiplegenomes.RAST.CDS.271, Flavobacterium_sp._A33_bc77__testmultiplegenomes.RAST.CDS.327